Organism: Bos taurus
Category: Metabolic

Description:
A triglyceride (TG, triacylglycerol, TAG, or triacylglyceride) is an ester derived from glycerol and three fatty acids. Triglycerides are the main constituents of body fat in humans and other animals, as well as vegetable fat. They are also present in the blood to enable the bidirectional transference of adipose fat and blood glucose from the liver, and are a major component of human skin oils (Wikipedia). De novo biosynthesis of triglycerides is also known as the phosphatidic acid pathway, and it is mainly associated with the liver and adipose tissue. All membrane-localized enzymes are coloured dark green in the image. First, dihydroxyacetone phosphate (or glycerone phosphate) from glycolysis is used by the cytosolic enzyme glycerol-3-phosphate dehydrogenase [NAD(+)] to synthesize sn-glycerol 3-phosphate. Second, the mitochondrial outer membrane enzyme glycerol-3-phosphate acyltransferase esterifies an acyl-group to the sn-1 position of sn-glycerol 3-phosphate to form 1-acyl-sn-glycerol 3-phosphate (lysophosphatidic acid or LPA). The next three steps are localized to the endoplasmic reticulum membrane. The enzyme 1-acyl-sn-glycerol-3-phosphate acyltransferase converts LPA into phosphatidic acid (1,2-diacyl-sn-glycerol 3-phosphate) by esterifying an acyl-group to the sn-2 position of the glycerol backbone. Next, magnesium-dependent phosphatidate phosphatase catalyzes the conversion of phosphatidic acid into diacylglycerol. Last, the enzyme diacylglycerol O-acyltransferase synthesizes triacylglycerol from diacylglycerol and a fatty acyl-CoA.

Proteins:
Glycerol-3-phosphate dehydrogenase [NAD(+)], cytoplasmic (GPD1, Q5EA88); Dihydroxyacetone phosphate acyltransferase (GNPAT, A4IF87); Lipin 1 (LPIN1, E1BPE8); Diacylglycerol O-acyltransferase 1 (DGAT1, Q8MK44); 1-acyl-sn-glycerol-3-phosphate acyltransferase alpha (AGPAT1, Q95JH2)

Metabolites:
Coenzyme A; DG(20:1(11Z)/20:5(5Z,8Z,11Z,14Z,17Z)/0:0); Dihydroxyacetone phosphate; Docosanoyl-CoA; Eicosapentaenoyl-CoA; Glycerol 3-phosphate; Gondoyl-CoA; Hydrogen Ion; LPA(20:1(11Z)/0:0); NAD; NADH; PA(20:1(11Z)/20:5(5Z,8Z,11Z,14Z,17Z)); Phosphate; TG(20:1(11Z)/20:5(5Z,8Z,11Z,14Z,17Z)/22:0); Water

Steps:
1. NADH + Dihydroxyacetone phosphate + Hydrogen Ion => NAD + Glycerol 3-phosphate; enzyme: Glycerol-3-phosphate dehydrogenase [NAD(+)], cytoplasmic (GPD1)
2. Gondoyl-CoA + Glycerol 3-phosphate => Coenzyme A + LPA(20:1(11Z)/0:0); enzyme: Dihydroxyacetone phosphate acyltransferase (GNPAT)
3. Transport: LPA(20:1(11Z)/0:0) [Mitochondrial Outer Membrane] => LPA(20:1(11Z)/0:0) [Endoplasmic Reticulum Membrane]
4. Eicosapentaenoyl-CoA + LPA(20:1(11Z)/0:0) => Coenzyme A + PA(20:1(11Z)/20:5(5Z,8Z,11Z,14Z,17Z)); enzyme: 1-acyl-sn-glycerol-3-phosphate acyltransferase alpha (AGPAT1)
5. Water + PA(20:1(11Z)/20:5(5Z,8Z,11Z,14Z,17Z)) => DG(20:1(11Z)/20:5(5Z,8Z,11Z,14Z,17Z)/0:0) + Phosphate; enzyme: Lipin 1 (LPIN1)
6. DG(20:1(11Z)/20:5(5Z,8Z,11Z,14Z,17Z)/0:0) + Docosanoyl-CoA => Coenzyme A + TG(20:1(11Z)/20:5(5Z,8Z,11Z,14Z,17Z)/22:0); enzyme: Diacylglycerol O-acyltransferase 1 (DGAT1)

Linked pathways:
Glycolysis via Dihydroxyacetone phosphate

References:
PMID 8944226

Pathway: De Novo Triacylglycerol Biosynthesis TG(20:1(11Z)/20:5(5Z,8Z,11Z,14Z,17Z)/22:0) (SMP0076417, PW077433)